Beta-alanine metabolism in Helicobacter pylori HLJHP193
Subsystem of AGORA2 Helicobacter pylori HLJHP193, a genome-scale metabolic model of Helicobacter pylori HLJHP193, version 2.01. It holds 3 reactions and 4 genes.
Reactions are grouped by the subsystem they have in other AGORA2 strains.

1. Aminobutyraldehyde Dehydrogenase (ABUTD), EC 1.2.1.-, 1.2.1.19, 1.2.1.3
   4-Aminobutanal + Water + Nicotinamide adenine dinucleotide -> 4-Aminobutanoate + 2 proton + Nicotinamide adenine dinucleotide - reduced  (cytoplasm)
   Genes: WP_017280781.1 or B429_RS0105855
   Rhea 19108; KEGG R02549; MetaNetX MNXR95191

2. Aspartate 1-Decarboxylase (ASP1DC), EC 4.1.1.11, 4.1.1.15
   L-aspartate + proton -> beta-alanine + Carbon dioxide  (cytoplasm)
   Genes: 1213457.3.15.peg
   Rhea 19500; KEGG R00489; MetaNetX MNXR96077

3. beta-Alanyl-N(pai)-methyl-L-histidine hydrolase (BAMHH)
   Anserine + Water <-> 3-Methylhistidine + beta-alanine  (cytoplasm)
   Genes: B429_RS0102110

Genes: WP_017280781.1, B429_RS0105855, 1213457.3.15.peg, B429_RS0102110